Roseburia_intestinalis_M50/1_SEED_model (LuisSoares/MMinte): genome-scale metabolic model of Roseburia intestinalis M50/1
File 657315.3.sbml in the GitHub repository LuisSoares/MMinte.

The model has 1319 reactions, 1497 metabolites and 967 genes. Metabolites by compartment: cytosol_0 1305, extracellular_0 192.
The model file names no subsystems; reactions are grouped by the subsystem or pathway that their identifiers have in BiGG, VMH, KEGG or MetaCyc, so a group may be only a fragment of its pathway.

Subsystems (reactions, genes):
- Reactions with no subsystem: 352, 358
- Transport: 107, 108
- Exchange and demand reactions: 99, 0
- Pyrimidine metabolism: 57, 79
- Purine metabolism: 52, 60
- Arginine and proline metabolism: 22, 27
- Cysteine and methionine metabolism: 21, 26
- Porphyrin and chlorophyll metabolism: 20, 15
- Glycine, serine and threonine metabolism: 20, 28
- Phenylalanine, tyrosine and tryptophan biosynthesis: 20, 38
- Glycolysis / Gluconeogenesis: 18, 36
- Fatty acid biosynthesis: 18, 8
- Amino sugar and nucleotide sugar metabolism: 18, 32
- Lipopolysaccharide biosynthesis: 18, 1
- Pentose and glucuronate interconversions: 17, 23
- Starch and sucrose metabolism: 15, 33
- Nicotinate and nicotinamide metabolism: 15, 14
- Fatty acid elongation: 14, 3
- Pantothenate and CoA biosynthesis: 14, 15
- Terpenoid backbone biosynthesis: 14, 18
- Alanine, aspartate and glutamate metabolism: 14, 24
- Galactose metabolism: 13, 35
- Histidine metabolism: 12, 22
- One carbon pool by folate: 12, 15
- Ubiquinone and other terpenoid-quinone biosynthesis: 11, 5
- Fructose and mannose metabolism: 10, 12
- Valine, leucine and isoleucine biosynthesis: 10, 10
- Biosynthesis of unsaturated fatty acids: 10, 1
- Pentose phosphate pathway: 10, 22
- Folate biosynthesis: 9, 5
- Glyoxylate and dicarboxylate metabolism: 9, 16
- Propanoate metabolism: 9, 19
- Thiamine metabolism: 9, 10
- Lysine biosynthesis: 9, 11
- Riboflavin metabolism: 8, 7
- Glycerophospholipid metabolism: 8, 13
- Naphthalene degradation: 8, 3
- Pyruvate metabolism: 8, 16
- Peptidoglycan biosynthesis: 7, 10
- Vitamin B6 metabolism: 7, 7
- Inositol phosphate metabolism: 7, 6
- Streptomycin biosynthesis: 6, 13
- Primary bile acid biosynthesis: 6, 10
- Anthocyanin biosynthesis: 6, 2
- Phenylalanine metabolism: 6, 7
- Valine, leucine and isoleucine degradation: 5, 3
- Sphingolipid metabolism: 4, 23
- Benzoate degradation: 4, 4
- Citrate cycle (TCA cycle): 4, 8
- Methane metabolism: 4, 10
- Taurine and hypotaurine metabolism: 4, 7
- beta-Alanine metabolism: 4, 8
- Glycerolipid metabolism: 4, 5
- Atrazine degradation: 4, 4
- Geraniol degradation: 4, 2
- Retinol metabolism: 4, 2
- D-Glutamine and D-glutamate metabolism: 4, 12
- Carbon fixation in photosynthetic organisms: 4, 7
- Lysine degradation: 3, 5
- Limonene and pinene degradation: 3, 2
- Tyrosine metabolism: 3, 3
- alpha-Linolenic acid metabolism: 3, 1
- Ascorbate and aldarate metabolism: 3, 6
- Fatty Acid Degradation: 3, 3
- Drug metabolism - other enzymes: 3, 5
- Polycyclic aromatic hydrocarbon degradation: 3, 2
- Chloroalkane and chloroalkene degradation: 3, 2
- Tryptophan metabolism: 3, 2
- Drug metabolism - cytochrome P450: 3, 1
- Glutathione metabolism: 3, 6
- Biosynthesis of 12-, 14- and 16-membered macrolides: 2, 1
- Ether lipid metabolism: 2, 2
- Cyanoamino acid metabolism: 2, 3
- superpathway of chorismate metabolism: 2, 2
- Butanoate metabolism: 2, 4
- Biotin metabolism: 2, 2
- adenosylcobalamin biosynthesis II (aerobic): 2, 1
- D-Alanine metabolism: 2, 2
- Xylene degradation: 2, 1
- Toluene degradation: 2, 2
- Carotenoid biosynthesis: 2, 1
- Glycosphingolipid biosynthesis - ganglio series: 2, 14
- Lipid A-core biosynthesis (E. coli K-12): 2, 0
- methylglyoxal degradation VI: 1, 2
- Flavone and flavonol biosynthesis: 1, 2
- S-adenosyl-L-methionine cycle I: 1, 1
- homospermidine biosynthesis: 1, 2
- superpathway of (Kdo)2-lipid A biosynthesis: 1, 1
- Ethylbenzene degradation: 1, 1
- (aminomethyl)phosphonate degradation: 1, 1
- Tropane, piperidine and pyridine alkaloid biosynthesis: 1, 2
- Phosphonate and phosphinate metabolism: 1, 1
- 2-deoxy-D-glucose 6-phosphate degradation: 1, 1
- pyruvate fermentation to opines: 1, 2
- L-proline biosynthesis II (from arginine): 1, 2
- poly(ribitol phosphate) wall teichoic acid biosynthesis I (B. subtilis): 1, 2
- Sulfur metabolism: 1, 2
- L-lysine biosynthesis I: 1, 1
- fructan biosynthesis: 1, 1
- glycerol degradation I: 1, 1
- citrate lyase activation: 1, 2
- Clavulanic acid biosynthesis: 1, 2
- acetyl-CoA fermentation to butanoate II: 1, 1
- succinoglycan biosynthesis: 1, 2
- Aminobenzoate degradation: 1, 1
- Indole alkaloid biosynthesis: 1, 2
- DDT degradation: 1, 1
- Phenylpropanoid biosynthesis: 1, 1
- Nitrogen metabolism: 1, 4
- rubber biosynthesis: 1, 2
- sophoraflavanone G biosynthesis: 1, 1
- superpathway of phospholipid biosynthesis II (plants): 1, 3
- ATP biosynthesis: 1, 11
- Dioxin degradation: 1, 1
- Penicillin and cephalosporin biosynthesis: 1, 1
- Caprolactam degradation: 1, 1
- dibenzothiophene desulfurization: 1, 2
- lactose degradation II: 1, 13
- ophiobolin F biosynthesis: 1, 1
- Selenocompound metabolism: 1, 1
- Metabolism of xenobiotics by cytochrome P450: 1, 1
- L-lysine biosynthesis V: 1, 1
- Sesquiterpenoid and triterpenoid biosynthesis: 1, 4
- Biosynthesis of siderophore group nonribosomal peptides: 1, 1
- sedoheptulose bisphosphate bypass: 1, 6
- L-cysteine degradation III: 1, 2
- Monoterpenoid biosynthesis: 1, 6
- 2'-deoxymugineic acid phytosiderophore biosynthesis: 1, 1
- superpathway of pentose and pentitol degradation: 1, 1
- L-isoleucine degradation I: 1, 0
- long-chain fatty acid activation: 1, 0
- L-leucine degradation I: 1, 0

Biomass reaction GramNegativeBiomass auto biomass: RNA transcription + 0.00309647 Fe2+ + 0.0250106 Bactoprenyl diphosphate + 0.00309647 Mn2+ + 0.00309647 FAD + 0.0761465 L-Cysteine + 0.010648 Phosphatidylglycerol dioctadecanoyl + 0.246697 L-Arginine + 0.0250106 Peptidoglycan polymer (n subunits) + 0.285438 L-Lysine + 0.135407 GTP + 0.010648 Diisoheptadecanoylphosphatidylglycerol + 0.00309647 2-Demethylmenaquinone 8 + Protein biosynthesis + 0.241799 L-Isoleucine + 0.00309647 Pyridoxal phosphate + 0.00309647 K+ + 0.00309647 Heme + 0.00309647 10-Formyltetrahydrofolate + 0.0908319 UTP + 0.200831 L-Asparagine + 0.00309647 Cu2+ + 0.00309647 ACP + 0.00309647 Sulfate + 0.010648 Dianteisoheptadecanoylphosphatidylethanolamine + 0.010648 phosphatidylethanolamine dioctadecanoyl + 0.120677 L-Tyrosine + 0.00309647 fe3 + 0.010648 Diisoheptadecanoylphosphatidylethanolamine + 0.0133175 dGTP + 0.00309647 GSH + 0.00309647 TPP + 0.00309647 NAD + 0.010648 Isoheptadecanoylcardiolipin (B. subtilis) + 0.179456 L-Serine + 0.00309647 S-Adenosyl-L-methionine + 0.00309647 Riboflavin + 0.211073 L-Threonine + 0.00309647 Calomide + 0.00309647 Ca2+ + 0.00309647 NADP + 35.5403 H2O + 0.427934 L-Alanine + 0.200831 L-Aspartate + 0.00309647 Zn2+ + 0.00309647 Ubiquinone-8 + 0.0841036 CTP + 0.50987 Glycine + 0.219088 L-Glutamine + 0.154519 L-Phenylalanine + 0.0250106 core oligosaccharide lipid A + 0.219088 L-Glutamate + 0.352233 L-Valine + 0.010648 Dianteisoheptadecanoylphosphatidylglycerol + 0.00309647 Tetrahydrofolate + 0.00309647 Siroheme + DNA replication + 0.00309647 CoA + 0.00309647 Putrescine + 0.00309647 Cl- + 0.0792636 L-Histidine + 0.010648 Anteisoheptadecanoylcardiolipin (B. subtilis) + 0.375389 L-Leucine + 0.00309647 Spermidine + 0.0187266 TTP + 0.0133175 dCTP + 40.1102 ATP + 0.0187266 dATP + 0.00309647 Co2+ + 0.0472019 L-Tryptophan + 0.00309647 Mg + 0.184355 L-Proline + 0.00309647 5-Methyltetrahydrofolate + 0.127801 L-Methionine + 0.010648 Stearoylcardiolipin (B. subtilis) + 0.00309647 Menaquinone 8 => 0.00309647 apo-ACP + 0.00309647 Cobinamide + 0.0250106 Peptidoglycan polymer (n-1 subunits) + 40 H+ + Biomass + 39.9969 Phosphate + 0.00309647 Dimethylbenzimidazole + 40 ADP + 0.484606 PPi